One subsystem of Lactobacillus rapi DSM 19907 = JCM 15042 (Tjmoutinho/Lactobacillus), a genome-scale metabolic model of Lentilactobacillus rapi DSM 19907 = JCM 15042: 11 reactions and 6 genes.
The model file names no subsystems; reactions are grouped by the subsystem or pathway that their identifiers have in BiGG, VMH, KEGG or MetaCyc, so a group may be only a fragment of its pathway.

reaction | equation | compartment | EC | gene rule | PMID
5-methyltetrahydrofolate:NADP+ oxidoreductase | NADP + 5-Methyltetrahydrofolate <-> NADPH + H+ + 5-10-Methylenetetrahydrofolate | cytosol | 1.5.1.20 | 1423795_._5_._peg_._1730 | -
5,10-methylenetetrahydrofolate:NADP+ oxidoreductase | NADP + 5-10-Methylenetetrahydrofolate <-> NADPH + 5-10-Methenyltetrahydrofolate | cytosol | 1.5.1.5 | 1423795_._5_._peg_._295 and 1423795_._5_._peg_._295 | -
5,10-Methenyltetrahydrofolate 5-hydrolase(decyclizing) | H2O + 5-10-Methenyltetrahydrofolate <-> H+ + 10-Formyltetrahydrofolate | cytosol | 3.5.4.9 | 1423795_._5_._peg_._356 or (1423795_._5_._peg_._295 and 1423795_._5_._peg_._295) | -
Formate:tetrahydrofolate ligase (ADP-forming) | ATP + Formate + Tetrahydrofolate <-> ADP + Phosphate + 10-Formyltetrahydrofolate | cytosol | 6.3.4.3 | 1423795_._5_._peg_._356 | -
rxn03005 | 2 H+ + Tetrahydrofolate + N-Formyl-GAR <-> H2O + 5-10-Methenyltetrahydrofolate + GAR | cytosol | 2.1.2.2 | 1423795_._5_._peg_._1765 | -
S-Aminomethyldihydrolipoylprotein:(6S)-tetrahydrofolate aminomethyltransferase (ammonia-forming) | H2O + 5-10-Methenyltetrahydrofolate <-> H+ + 5-Formyltetrahydrofolate | cytosol | 2.1.2.10 | 1423795_._5_._peg_._1765 | -
5-Formyltetrahydrofolate:L-glutamate N-formiminotransferase | L-Glutamate + 5-Formyltetrahydrofolate <-> H+ + Tetrahydrofolate + N-Formyl-L-glutamate | cytosol | 2.1.2.5 | 1423795_._5_._peg_._307 | -
5-Formyltetrahydrofolate cyclo-ligase (ADP-forming) | ATP + 5-Formyltetrahydrofolate -> ADP + Phosphate + 5-10-Methenyltetrahydrofolate | cytosol | 6.3.3.2 | 1423795_._5_._peg_._276 | -
5-methyltetrahydrofolate:NAD+ oxidoreductase | NAD + 5-Methyltetrahydrofolate <-> NADH + H+ + 5-10-Methylenetetrahydrofolate | cytosol | 1.5.1.20 | 1423795_._5_._peg_._1730 | -
5,6,7,8-Tetrahydrofolate:NADP+ oxidoreductase | NADPH + H+ + Dihydrofolate -> NADP + Tetrahydrofolate | cytosol | 1.5.1.3 | - | -
5,6,7,8-tetrahydrofolate:NADP+ oxidoreductase | 2 NADPH + 2 H+ + Folate -> 2 NADP + Tetrahydrofolate | cytosol | 1.5.1.3 | - | -

Subsystem: One carbon pool by folate